Purine synthesis in Streptococcus agalactiae GB00601
Subsystem of AGORA2 Streptococcus agalactiae GB00601, a genome-scale metabolic model of Streptococcus agalactiae GB00601, version 2.01. It holds 11 reactions and 11 genes.

1. adenylsuccinate lyase, EC 4.3.2.2
   N6-(1,2-Dicarboxyethyl)-AMP <=> AMP + Fumarate  (cytosol)
   Genes: (WP_000893937.1 or SAG0332_RS115995) or (SAG0332_RS115995 or WP_000893937.1)

2. adenylosuccinate lyase, EC 4.3.2.2
   (S)-2-[5-Amino-1-(5-phospho-D-ribosyl)imidazole-4-carboxamido]succinate <=> 5-Amino-1-(5-Phospho-D-ribosyl)imidazole-4-carboxamide + Fumarate  (cytosol)
   Genes: (SAG0332_RS115995 or WP_000893937.1) or (SAG0332_RS115995 or WP_000893937.1)

3. Phosphoribosylaminoimidazolecarboxamide Formyltransferase, EC 2.1.2.3
   10-Formyltetrahydrofolate + 5-Amino-1-(5-Phospho-D-ribosyl)imidazole-4-carboxamide <=> 5-Formamido-1-(5-phospho-D-ribosyl)imidazole-4-carboxamide + 5,6,7,8-Tetrahydrofolate  (cytosol)
   Genes: 1154923.3.963_12.peg

4. IMP Cyclohydrolase, EC 2.1.2.3, 3.5.4.10
   H2O + IMP <=> 5-Formamido-1-(5-phospho-D-ribosyl)imidazole-4-carboxamide  (cytosol)
   Genes: 1154923.3.963_12.peg

5. Glutamine Phosphoribosyldiphosphate Amidotransferase, EC 2.4.2.14
   L-glutamine + H2O + 5-Phospho-alpha-D-ribose 1-diphosphate => L-glutamate + Diphosphate + 5-Phospho-beta-D-ribosylamine  (cytosol)
   Genes: 1154923.3.967.peg

6. phosphoribosylglycinamide synthetase, EC 6.3.4.13
   ATP + Glycine + 5-Phospho-beta-D-ribosylamine => ADP + N1-(5-Phospho-D-ribosyl)glycinamide + H+ + phosphate  (cytosol)
   Genes: 1154923.3.950.peg

7. phosphoribosylglycinamide formyltransferase, irreversible, EC 2.1.2.2
   10-Formyltetrahydrofolate + N1-(5-Phospho-D-ribosyl)glycinamide => N2-Formyl-N1-(5-phospho-D-ribosyl)glycinamide + H+ + 5,6,7,8-Tetrahydrofolate  (cytosol)
   Genes: 1154923.3.965_3.peg

8. Phosphoribosylformylglycinamidine Synthase, EC 6.3.5.3
   ATP + N2-Formyl-N1-(5-phospho-D-ribosyl)glycinamide + L-glutamine + H2O => ADP + 2-(Formamido)-N1-(5-phospho-D-ribosyl)acetamidine + L-glutamate + H+ + phosphate  (cytosol)
   Genes: 1154923.3.968_5_6.peg or 1154923.3.968_5_6.peg

9. phosphoribosylaminoimidazole synthase, EC 6.3.3.1
   ATP + 2-(Formamido)-N1-(5-phospho-D-ribosyl)acetamidine => ADP + 5-amino-1-(5-phospho-D-ribosyl)imidazole + 2 H+ + phosphate  (cytosol)
   Genes: 1154923.3.966_8.peg

10. Phosphoribosylaminoimidazole carboxylase, EC 4.1.1.21
   5-amino-1-(5-phospho-D-ribosyl)imidazole + ATP + Bicarbonate => 5-amino-1-(5-phospho-D-ribosyl)imidazole-4-carboxylate + ADP + H+ + phosphate  (cytosol)
   Genes: 1154923.3.948_9.peg or 1154923.3.949_22.peg

11. phosphoribosylaminoimidazolesuccinocarboxamide synthase, EC 6.3.2.6
   5-amino-1-(5-phospho-D-ribosyl)imidazole-4-carboxylate + L-aspartate + ATP => (S)-2-[5-Amino-1-(5-phospho-D-ribosyl)imidazole-4-carboxamido]succinate + ADP + H+ + phosphate  (cytosol)
   Genes: 1154923.3.970_10.peg

Genes: WP_000893937.1, SAG0332_RS115995, 1154923.3.963_12.peg, 1154923.3.948_9.peg, 1154923.3.949_22.peg, 1154923.3.965_3.peg, 1154923.3.967.peg, 1154923.3.950.peg, 1154923.3.966_8.peg, 1154923.3.970_10.peg, 1154923.3.968_5_6.peg